Pathway: Terpenoid backbone biosynthesis - Burkholderia thailandensis 2002721643
KEGG pathway bthl00900
Organism: Burkholderia thailandensis 2002721643 (Prokaryotes > Bacteria > Betaproteobacteria > Burkholderia)
Derived from the reference map by orthology, which does not show that the pathway is active here.
Class: Metabolism > Metabolism of terpenoids and polyketides

Terpenoids, also known as isoprenoids, are a large class of natural products consisting of isoprene (C5) units. There are two biosynthetic pathways, the mevalonate pathway and the non-mevalonate pathway or the MEP/DOXP pathway, for the terpenoid building blocks: isopentenyl diphosphate (IPP) and dimethylallyl diphosphate (DMAPP). The action of prenyltransferases then generates higher-order building blocks: geranyl diphosphate (GPP), farsenyl diphosphate (FPP), and geranylgeranyl diphosphate (GGPP), which are the precursors of monoterpenoids (C10), sesquiterpenoids (C15), and diterpenoids (C20), respectively. Condensation of these building blocks gives rise to the precursors of sterols (C30) and carotenoids (C40). The MEP/DOXP pathway is absent in higher animals and fungi, but in green plants the MEP/DOXP and mevalonate pathways co-exist in separate cellular compartments. The MEP/DOXP pathway, operating in the plastids, is responsible for the formation of essential oil monoterpenes and linalyl acetate, some sesquiterpenes, diterpenes, and carotenoids and phytol. The mevalonate pathway, operating in the cytosol, gives rise to triterpenes, sterols, and most sesquiterpenes.

C5 isoprenoid biosynthesis, non-mevalonate pathway (module M00096, partly present)
1. D-Glyceraldehyde 3-phosphate + Pyruvate <=> 1-Deoxy-D-xylulose 5-phosphate. Pyruvate + D-Glyceraldehyde 3-phosphate <=> 1-Deoxy-D-xylulose 5-phosphate + CO2 (R05636, EC 2.2.1.7). Catalysed by 1-deoxy-D-xylulose-5-phosphate synthase: dxs (BG87_3362).
2. 1-Deoxy-D-xylulose 5-phosphate => 2-C-Methyl-D-erythritol 4-phosphate. 2-C-Methyl-D-erythritol 4-phosphate + NADP+ <=> 1-Deoxy-D-xylulose 5-phosphate + NADPH + H+ (R05688, EC 1.1.1.267). Catalysed by 1-deoxy-D-xylulose-5-phosphate reductoisomerase: dxr (BG87_1942).
3. 2-C-Methyl-D-erythritol 4-phosphate => 4-(Cytidine 5'-diphospho)-2-C-methyl-D-erythritol. 2-C-Methyl-D-erythritol 4-phosphate + CTP <=> 4-(Cytidine 5'-diphospho)-2-C-methyl-D-erythritol + Diphosphate (R05633, EC 2.7.7.60). Catalysed by 2-C-methyl-D-erythritol 4-phosphate cytidylyltransferase: ispD (BG87_1997).
4. 4-(Cytidine 5'-diphospho)-2-C-methyl-D-erythritol => 2-Phospho-4-(cytidine 5'-diphospho)-2-C-methyl-D-erythritol. 4-(Cytidine 5'-diphospho)-2-C-methyl-D-erythritol + ATP <=> 2-Phospho-4-(cytidine 5'-diphospho)-2-C-methyl-D-erythritol + ADP (R05634, EC 2.7.1.148). Catalysed by 4-diphosphocytidyl-2-C-methyl-D-erythritol kinase: ispE (BG87_67).
5. 2-Phospho-4-(cytidine 5'-diphospho)-2-C-methyl-D-erythritol => 2-C-Methyl-D-erythritol 2,4-cyclodiphosphate. 2-Phospho-4-(cytidine 5'-diphospho)-2-C-methyl-D-erythritol <=> 2-C-Methyl-D-erythritol 2,4-cyclodiphosphate + CMP (R05637, EC 4.6.1.12). Catalysed by 2-C-methyl-D-erythritol 2,4-cyclodiphosphate synthase: ispF (BG87_1998).
6. 2-C-Methyl-D-erythritol 2,4-cyclodiphosphate => 1-Hydroxy-2-methyl-2-butenyl 4-diphosphate. 2-C-Methyl-D-erythritol 2,4-cyclodiphosphate + 2 Reduced ferredoxin <=> 1-Hydroxy-2-methyl-2-butenyl 4-diphosphate + H2O + 2 Oxidized ferredoxin (R08689, EC 1.17.7.1). Catalysed by (E)-4-hydroxy-3-methylbut-2-enyl-diphosphate synthase: ispG (BG87_2134). Alternatively: 1-Hydroxy-2-methyl-2-butenyl 4-diphosphate + H2O + Oxidized flavodoxin <=> 2-C-Methyl-D-erythritol 2,4-cyclodiphosphate + Reduced flavodoxin (R10859, EC 1.17.7.3). Catalysed by (E)-4-hydroxy-3-methylbut-2-enyl-diphosphate synthase: ispG.
7. 1-Hydroxy-2-methyl-2-butenyl 4-diphosphate => Isopentenyl diphosphate. 1-Hydroxy-2-methyl-2-butenyl 4-diphosphate + 2 Reduced ferredoxin + 2 H+ <=> Isopentenyl diphosphate + 2 Oxidized ferredoxin + H2O (R05884, EC 1.17.7.4). Catalysed by 4-hydroxy-3-methylbut-2-en-1-yl diphosphate reductase: ispH (BG87_3112), ispH (BG87_4989).
8. Isopentenyl diphosphate <=> Dimethylallyl diphosphate. Reaction R01123. No gene is listed for this step.

C10-C20 isoprenoid biosynthesis, bacteria (module M00364, partly present)
1. Dimethylallyl diphosphate + Isopentenyl diphosphate => Geranyl diphosphate. Dimethylallyl diphosphate + Isopentenyl diphosphate <=> Diphosphate + Geranyl diphosphate (R01658, EC 2.5.1.1). Catalysed by farnesyl diphosphate synthase: BG87_3361.
2. Geranyl diphosphate + Isopentenyl diphosphate => trans,trans-Farnesyl diphosphate. Geranyl diphosphate + Isopentenyl diphosphate <=> Diphosphate + trans,trans-Farnesyl diphosphate (R02003, EC 2.5.1.10). Catalysed by farnesyl diphosphate synthase: BG87_3361.
3. trans,trans-Farnesyl diphosphate + Isopentenyl diphosphate => Geranylgeranyl diphosphate. Reaction R02061. No gene is listed for this step.

Further reactions
- Acetyl-CoA <=> Acetoacetyl-CoA. 2 Acetyl-CoA <=> CoA + Acetoacetyl-CoA (R00238, EC 2.3.1.16, 2.3.1.9). Catalysed by acetyl-CoA C-acetyltransferase: BG87_198, BG87_2048, BG87_2156, BG87_2161, BG87_482.
- trans-Anhydromevalonate 5-phosphate => Isopentenyl phosphate. trans-Anhydromevalonate 5-phosphate <=> Isopentenyl phosphate + CO2 (R12895, EC 4.1.1.126). Catalysed by flavin prenyltransferase: BG87_951.
- 1-Hydroxy-2-methyl-2-butenyl 4-diphosphate => Dimethylallyl diphosphate. Dimethylallyl diphosphate + 2 Oxidized ferredoxin + H2O <=> 1-Hydroxy-2-methyl-2-butenyl 4-diphosphate + 2 Reduced ferredoxin + 2 H+ (R08210, EC 1.17.7.4). Catalysed by 4-hydroxy-3-methylbut-2-en-1-yl diphosphate reductase: ispH.
- trans,trans-Farnesyl diphosphate => di-trans,poly-cis-Undecaprenyl diphosphate. trans,trans-Farnesyl diphosphate + 8 Isopentenyl diphosphate <=> di-trans,poly-cis-Undecaprenyl diphosphate + 8 Diphosphate (R06447, EC 2.5.1.31). Catalysed by undecaprenyl diphosphate synthase: uppS (BG87_1940).
- trans,trans-Farnesyl diphosphate => all-trans-Octaprenyl diphosphate. trans,trans-Farnesyl diphosphate + 5 Isopentenyl diphosphate <=> all-trans-Octaprenyl diphosphate + 5 Diphosphate (R09248, EC 2.5.1.90). Catalysed by octaprenyl-diphosphate synthase: BG87_1033.
- S-Farnesyl protein => Protein C-terminal S-farnesyl-L-cysteine. S-Farnesyl protein + H2O <=> Protein C-terminal S-farnesyl-L-cysteine + Peptide (R09845, EC 3.4.24.84). Catalysed by STE24 endopeptidase: BG87_1569.

Compounds on the reference map, across all species
Pyruvate; Acetyl-CoA; D-Glyceraldehyde 3-phosphate; Isopentenyl diphosphate; Dimethylallyl diphosphate; Acetoacetyl-CoA; Geranyl diphosphate; Geranylgeranyl diphosphate; (S)-3-Hydroxy-3-methylglutaryl-CoA; (R)-Mevalonate; trans,trans-Farnesyl diphosphate; (R)-5-Phosphomevalonate; (2E,6E)-Farnesol; (R)-5-Diphosphomevalonate; all-trans-Hexaprenyl diphosphate; cis-1,4-Polyisoprene; 2-trans,6-trans-Farnesal; all-trans-Nonaprenyl diphosphate; all-trans-Octaprenyl diphosphate; all-trans-Heptaprenyl diphosphate; all-trans-Pentaprenyl diphosphate; Protein C-terminal S-farnesyl-L-cysteine; di-trans,poly-cis-Undecaprenyl diphosphate; Protein C-terminal S-farnesyl-L-cysteine methyl ester; Phytyl diphosphate; ditrans,polycis-Polyprenyl diphosphate; Polyprenol; 2-C-Methyl-D-erythritol 4-phosphate; 4-(Cytidine 5'-diphospho)-2-C-methyl-D-erythritol; 2-Phospho-4-(cytidine 5'-diphospho)-2-C-methyl-D-erythritol; 1-Deoxy-D-xylulose 5-phosphate; 2-C-Methyl-D-erythritol 2,4-cyclodiphosphate; 1-Hydroxy-2-methyl-2-butenyl 4-diphosphate; Isoprene; 2-cis,6-trans-Farnesyl diphosphate; all-trans-Decaprenyl diphosphate; trans,octacis-Decaprenyl diphosphate; Farnesylcysteine; 2-cis,6-cis-Farnesyl diphosphate; tritrans,heptacis-Undecaprenyl diphosphate; trans,polycis-Polyprenyl diphosphate; S-Farnesyl protein; trans,trans-Farnesyl phosphate; Isopentenyl phosphate; (R)-Mevalonate 3-phosphate; (R)-Mevalonate 3,5-bisphosphate; trans-Anhydromevalonate 5-phosphate

Related pathways
- Glycolysis / Gluconeogenesis; Steroid biosynthesis; Ubiquinone and other terpenoid-quinone biosynthesis; Cysteine and methionine metabolism; Carotenoid biosynthesis; Sesquiterpenoid and triterpenoid biosynthesis
